One subsystem of tarmodel_spmobe4 (hongzhonglu/AlphaGEM), a genome-scale metabolic model of an organism or community that the file does not name: 8 reactions and 11 genes.

reaction | equation | compartment | EC | gene rule | PMID
phosphoglucosamine mutase | alpha-D-glucosamine 1-phosphate <=> alpha-D-glucosamine 6-phosphate | cytosol | 5.4.2.3 | Q09770 or Q09687 | 8174553
glucosamine-6-phosphate deaminase | alpha-D-glucosamine 6-phosphate + H2O => ammonium + D-fructose 6-phosphate | cytosol | - | - | 369615
N-acetylglucosamine-6-phosphate synthase | acetyl-CoA + alpha-D-glucosamine 6-phosphate => CoA + H+ + N-acetyl-D-glucosamine 6-phosphate | cytosol | 2.3.1.4 | O94340 or O13738 | 9867860
phosphoacetylglucosamine mutase | N-acetyl-D-glucosamine 6-phosphate <=> N-acetyl-alpha-D-glucosamine 1-phosphate | cytosol | 5.4.2.3 | Q09770 or Q09687 | 8174553
UDP-N-acetylglucosamine diphosphorylase | H+ + N-acetyl-alpha-D-glucosamine 1-phosphate + UTP <=> diphosphate + UDP-N-acetyl-alpha-D-glucosamine | cytosol | 2.7.7.23 | O94617 or P78811 or O59819 | 16408321
chitin synthase | UDP-N-acetyl-alpha-D-glucosamine => chitin + H+ + UDP | cytosol | 2.4.1.16 | O74756 or P30597 | 16408321
NADH:ferricytochrome-b5 oxidoreductase | NADH + 2 Ferricytochrome b5 <=> H+ + 2 Ferrocytochrome b5 | erm | 1.6.2.2 | O13809 or O74557 | -
NADH-cytochrome b5 reductase 1 (EC 1.6.2.2) (Microsomal cytochrome b reductase) (P35) | NADH + 2 Ferricytochrome b5 <=> H+ + NAD + 2 Ferrocytochrome b5 | mitochondrion | 1.6.2.2 | O13809 or O74557 | -

Subsystem: Amino sugar and nucleotide sugar metabolism